A KEGG organism pathway
Organism: Mycobacterium sp. MS1601 (Prokaryotes > Bacteria > Actinomycetota > Mycobacterium)
Genes are placed on KEGG's reference pathway by orthology. The organism may not use every step.

## Reaction sequence 1 (genes listed for only part of it)
Step 1: Chorismate <=> Isochorismate (R01717, EC 5.4.4.2). Catalysed by isochorismate synthase: BVC93_01980.
Step 2: Isochorismate => 2-Succinyl-5-enolpyruvyl-6-hydroxy-3-cyclohexene-1-carboxylate. Isochorismate + 2-Oxoglutarate <=> 2-Succinyl-5-enolpyruvyl-6-hydroxy-3-cyclohexene-1-carboxylate + CO2 (R08165, EC 2.2.1.9). Catalysed by 2-succinyl-5-enolpyruvyl-6-hydroxy-3-cyclohexene-1-carboxylate synthase: BVC93_05170.
Step 3: 2-Succinyl-5-enolpyruvyl-6-hydroxy-3-cyclohexene-1-carboxylate => (1R,6R)-6-Hydroxy-2-succinylcyclohexa-2,4-diene-1-carboxylate. Reaction R08166. No gene is listed for this step.
Step 4: (1R,6R)-6-Hydroxy-2-succinylcyclohexa-2,4-diene-1-carboxylate => 2-Succinylbenzoate. 2-Succinylbenzoate + H2O <=> (1R,6R)-6-Hydroxy-2-succinylcyclohexa-2,4-diene-1-carboxylate (R04031, EC 4.2.1.113). Catalysed by o-succinylbenzoate synthase: BVC93_05190, BVC93_13705.
Step 5: 2-Succinylbenzoate => 2-Succinylbenzoyl-CoA. ATP + 2-Succinylbenzoate + CoA <=> AMP + Diphosphate + 2-Succinylbenzoyl-CoA (R04030, EC 6.2.1.26). Catalysed by o-succinylbenzoate---CoA ligase: BVC93_05330.
Step 6: 2-Succinylbenzoyl-CoA <=> 1,4-Dihydroxy-2-naphthoyl-CoA. 2-Succinylbenzoyl-CoA <=> 1,4-Dihydroxy-2-naphthoyl-CoA + H2O (R07263, EC 4.1.3.36). Catalysed by naphthoate synthase: BVC93_05235.
Step 7: 1,4-Dihydroxy-2-naphthoyl-CoA => 1,4-Dihydroxy-2-naphthoate. 1,4-Dihydroxy-2-naphthoyl-CoA + H2O <=> 1,4-Dihydroxy-2-naphthoate + CoA (R07262, EC 3.1.2.28). Catalysed by 1,4-dihydroxy-2-naphthoyl-CoA hydrolase: BVC93_26360.
Step 8: 1,4-Dihydroxy-2-naphthoate + all-trans-Polyprenyl diphosphate => Demethylmenaquinol. all-trans-Polyprenyl diphosphate + 1,4-Dihydroxy-2-naphthoate <=> Demethylmenaquinol + Diphosphate + CO2 (R10757, EC 2.5.1.74). Catalysed by 1,4-dihydroxy-2-naphthoate polyprenyltransferase: BVC93_05445.
Step 9: Demethylmenaquinol => Menaquinol. Demethylmenaquinol + S-Adenosyl-L-methionine <=> Menaquinol + S-Adenosyl-L-homocysteine (R09736, EC 2.1.1.163). Catalysed by demethylmenaquinone methyltransferase / 2-methoxy-6-polyprenyl-1,4-benzoquinol methylase: BVC93_05145.

## Further reactions
* 2-Methoxy-6-all-trans-polyprenyl-1,4-benzoquinol => 5-Methoxy-2-methyl-3-(all-trans-polyprenyl)benzene-1,4-diol. S-Adenosyl-L-methionine + 2-Methoxy-6-all-trans-polyprenyl-1,4-benzoquinol <=> S-Adenosyl-L-homocysteine + 5-Methoxy-2-methyl-3-(all-trans-polyprenyl)benzene-1,4-diol (R09737, EC 2.1.1.201). Catalysed by demethylmenaquinone methyltransferase / 2-methoxy-6-polyprenyl-1,4-benzoquinol methylase: BVC93_05145.
* Phylloquinone => Phylloquinol. Phylloquinone + NADH + H+ <=> Phylloquinol + NAD+ (R03816, EC 1.6.5.2). Catalysed by NAD(P)H dehydrogenase (quinone): BVC93_15950.
* Menaquinone => Menaquinol. Menaquinone + H+ + NADH <=> Menaquinol + NAD+ (R02964, EC 1.6.5.2). Catalysed by NAD(P)H dehydrogenase (quinone): BVC93_15950.
* 2-Polyprenyl-6-methoxy-1,4-benzoquinone + S-Adenosyl-L-methionine <=> 2-Polyprenyl-3-methyl-6-methoxy-1,4-benzoquinone + S-Adenosyl-L-homocysteine (R08774). Catalysed by demethylmenaquinone methyltransferase / 2-methoxy-6-polyprenyl-1,4-benzoquinol methylase: BVC93_05145.

## Compounds on the reference map, across all species
L-Tyrosine; 4-Hydroxybenzoate; p-Coumaroyl-CoA; Chorismate; Geranyl diphosphate; Geranylgeranyl diphosphate; Ubiquinol; Ubiquinone; trans-Cinnamate; Homogentisate; 4-Coumarate; Menaquinone; Isochorismate; 3-(4-Hydroxyphenyl)pyruvate; Phylloquinone; alpha-Tocopherol; gamma-Tocopherol; 2-Succinylbenzoate; 4-Hydroxybenzoyl-CoA; 2-Succinylbenzoyl-CoA; Phylloquinol; 1,4-Dihydroxy-2-naphthoate; (R)-3-(4-Hydroxyphenyl)lactate; 4-(beta-D-Glucosyloxy)benzoate; all-trans-Nonaprenyl diphosphate; Phytyl diphosphate; 2-Polyprenylphenol; (1R,6R)-6-Hydroxy-2-succinylcyclohexa-2,4-diene-1-carboxylate; Menaquinol; all-trans-Polyprenyl diphosphate; 4-Hydroxy-3-polyprenylbenzoate; Vitamin K1 epoxide; Spirodilactone; Geranylhydroquinone; 2-Phytyl-1,4-naphthoquinone; delta-Tocopherol; beta-Tocopherol; alpha-Tocotrienol; beta-Tocotrienol; gamma-Tocotrienol; delta-Tocotrienol; 1,4-Dihydroxy-2-naphthoyl-CoA; 2-Methyl-6-phytylquinol; 2,3-Dimethyl-5-phytylquinol; 2-Succinyl-5-enolpyruvyl-6-hydroxy-3-cyclohexene-1-carboxylate; Plastoquinol-9; Futalosine; Dehypoxanthine futalosine; Cyclic dehypoxanthine futalosine; 1,4-Dihydroxy-6-naphthoate; Shikonin; 2-Polyprenyl-6-hydroxyphenol; 2-Polyprenyl-6-methoxyphenol; 3,4-Dihydroxy-5-polyprenylbenzoate; 3-Methoxy-4-hydroxy-5-polyprenylbenzoate; 2-Polyprenyl-3-methyl-6-methoxy-1,4-benzoquinone; 2-Polyprenyl-3-methyl-5-hydroxy-6-methoxy-1,4-benzoquinone; 2-Methyl-6-solanyl-1,4-benzoquinol; Geranyl-hydroxybenzoate; 3''-Hydroxy-geranylhydroquinone; Deoxyshikonin; Dihydroechinofuran; Dihydroshikonofuran; Demethylmenaquinol; 2-Methoxy-6-all-trans-polyprenyl-1,4-benzoquinol; 5-Methoxy-2-methyl-3-(all-trans-polyprenyl)benzene-1,4-diol; 2,3-Epoxymenaquinone; 6-Geranylgeranyl-2-methylbenzene-1,4-diol; 6-Geranylgeranyl-2,3-dimethylbenzene-1,4-diol; 3-[(1-Carboxyvinyl)oxy]benzoate; 6-Amino-6-deoxyfutalosine; Demethylphylloquinol; 3-Demethylubiquinol; 2-Carboxy-1,4-naphthoquinone

The pathway described above: Ubiquinone and other terpenoid-quinone biosynthesis - Mycobacterium sp. MS1601
KEGG pathway myw00130
Class: Metabolism > Metabolism of cofactors and vitamins

Ubiquinone (UQ), also called coenzyme Q, and plastoquinone (PQ) are electron carriers in oxidative phosphorylation and photosynthesis, respectively. The quinoid nucleus of ubiquinone is derived from the shikimate pathway; 4-hydroxybenzoate is directly formed from chorismate in bacteria, while it can be formed from either chorismate or tyrosine in yeast. The following biosynthesis of terpenoid moiety involves reactions of prenylation, decarboxylation, and three hydroxylations alternating with three methylations. The order of these reactions are somewhat different between bacteria and yeast. Phylloquinone (vitamin K1), menaquinone (vitamin K2), and tocopherol (vitamin E) are fat-soluble vitamins. Phylloquinone is a compound present in all photosynthetic plants serving as a cofactor for photosystem I-mediated electron transport. Menaquinone is an obligatory component of the electron-transfer pathway in bacteria.

## Related pathways
* Oxidative phosphorylation; Phenylalanine, tyrosine and tryptophan biosynthesis; Terpenoid backbone biosynthesis
